One subsystem of lane122s000542_bin.1.s (franciscozorrilla/soil_auxo), a genome-scale metabolic model of an organism or community that the file does not name: 3 reactions and 4 genes.
The model file names no subsystems; reactions are grouped by the subsystem or pathway that their identifiers have in BiGG, VMH, KEGG or MetaCyc, so a group may be only a fragment of its pathway.

1. Alcohol dehydrogenase  glycerol  NADP, EC 1.1.1.2, 1.1.1.21, 1.1.1.372, 1.1.1.72
   D-Glyceraldehyde + H+ + NADPH <=> Glycerol + NADP+  (cytosol)
   Genes: NODE_13_length_95613_cov_165_162986_29

2. Dihydroxyacetone kinase, EC 2.7.1.29
   ATP + Dihydroxyacetone => ADP + Dihydroxyacetone phosphate + H+  (cytosol)
   Genes: NODE_1_length_931149_cov_187_710032_350 or NODE_8_length_161753_cov_174_913778_81

3. D-Glyceraldehyde dehydrogenase, EC 1.2.1.3
   D-Glyceraldehyde + H2O + NAD+ => (R)-Glycerate + 2 H+ + NADH  (cytosol)
   Genes: NODE_7_length_231275_cov_158_784103_50

Genes: NODE_13_length_95613_cov_165_162986_29, NODE_1_length_931149_cov_187_710032_350, NODE_8_length_161753_cov_174_913778_81, NODE_7_length_231275_cov_158_784103_50

Subsystem: Glycerolipid metabolism